One subsystem of AGORA2 Pseudomonas stutzeri DSM 4166, a genome-scale metabolic model of Pseudomonas stutzeri DSM 4166, version 2.01: 4 reactions and 1 gene.
Reactions are grouped by the subsystem they have in other AGORA2 strains.

1. Cytochrome Cbb3 oxidase (Ubiquinol), periplasmatic
   4 H+ [cytoplasm] + 0.5 O2 [cytoplasm] + Ubiquinol-8 [cytoplasm] => H2O [cytoplasm] + 4 H+ [periplasm] + Ubiquinone-8 [cytoplasm]

2. Cytosine Deaminase (5-Fluorocytosine)
   5-Fluorocytosine + H2O + H+ => 5-Fluorouracil + Ammonium  (cytoplasm)
   Genes: 996285.3.3675.peg

3. H+/K+ Gastric/Non-Gastric P-ATPase And ABC ATPase, periplasmatic, EC 3.6.3.10, 3.6.3.12
   ATP [cytoplasm] + H2O [cytoplasm] + potassium [periplasm] => ADP [cytoplasm] + H+ [periplasm] + potassium [cytoplasm] + phosphate [cytoplasm]

4. NAD(P) transhydrogenase, periplasmatic, EC 1.6.1.1
   2 H+ [periplasm] + NADH [cytoplasm] + NADP+ [cytoplasm] => 2 H+ [cytoplasm] + NAD+ [cytoplasm] + NADPH [cytoplasm]

Subsystem: Drug metabolism